One subsystem of AGORA 1.03 Shigella dysenteriae Sd197, a genome-scale metabolic model of Shigella dysenteriae Sd197: 5 reactions and 2 genes.

- Water + mannotriose (beta-1,4) <-> D-Galactose + Melibiose in the cytosol. Alpha-galactosidase (EC 3.2.1.22), encoded by g.231.peg.4007.
- Water + Stachyose <-> D-Galactose + Raffinose in the cytosol. a-galactosidase (stachyose), encoded by g.231.peg.4007.
- Water + Raffinose -> D-Galactose + Sucrose in the cytosol. Raffinose galactohydrolase (EC 3.2.1, 3.2.1.22), encoded by g.231.peg.4007.
- Water + Raffinose -> D-Fructose + Melibiose in the cytosol. raffinose hydrolyzing enzyme (EC 3.2.1.26), encoded by g.231.peg.2471.
- Water + Melibiose -> D-Galactose + D-glucose in the cytosol. a-galactosidase (melibiose) (EC 3.2.1.22), encoded by g.231.peg.4007.

Genes: g.231.peg.4007, g.231.peg.2471

Subsystem: Plant polysaccharide degradation